Nitrogen cycle - Serratia plymuthica 4Rx13
KEGG pathway srl01310
Organism: Serratia plymuthica 4Rx13 (Prokaryotes > Bacteria > Enterobacteria > Serratia)
The steps and any description are KEGG's general ones. This genome's genes are matched to them by orthology.
Class: Pathway map

This map is essentially the same as map00910 Nitrogen metabolism, but an emphasis here is how chemical compounds are transformed as a biogeochemical cycle and how different microorganisms are involved in specific transformation processes represented by KEGG module M numbers. They include: nitrogen fixation of converting atmospheric nitrogen to ammonia by diazotrophs, such as Rhizobium and Klebsiella, nitrification or oxidation of ammonia to nitrite and nitrate by denitrifying bacteria, such as Nitrosospira, denitrification or reduction of nitrate ultimately to molecular nitrogen by denitrifying bacteria, such as Pseudomonas, dissimilatory nitrate reduction from nitrate to ammonia by many bacteria including Enterobacteria, and annamox or anaerobic ammonium oxidation for conversion of nitrite and ammonium ion directly to molecular nitrogen by certain Planctomycetota. In the nitrogen cycle, eukaryotes are involved only in the energy-consuming assimilatory nitrate reduction. More details of organism groups responsible for each transformation step can be viewed from Taxonomy mapping.

## Dissimilatory nitrate reduction, nitrate => ammonia (module M00530, complete in this genome)
(1) Nitrate => Nitrite. Nitrite + Acceptor + H2O <=> Nitrate + Reduced acceptor (R00798, EC 1.7.99.-). Catalysed by nitrate reductase / nitrite oxidoreductase, alpha subunit: narG (SOD_c27100); nitrate reductase / nitrite oxidoreductase, beta subunit: narH (SOD_c27090); assimilatory nitrate reductase catalytic subunit: nasA (SOD_c27320); nitrate reductase gamma subunit: narI (SOD_c27070); nitrate reductase (cytochrome): napA (SOD_c34020); nitrate reductase (cytochrome), electron transfer subunit: napB (SOD_c34010). Alternatively: Nitrate + Hydroquinone <=> Nitrite + Quinone + H2O (R09497, EC 1.7.5.1). Catalysed by nitrate reductase / nitrite oxidoreductase, alpha subunit: narG; nitrate reductase / nitrite oxidoreductase, beta subunit: narH; nitrate reductase gamma subunit: narI. Alternatively: 2 Ferrocytochrome + Nitrate <=> 2 Ferricytochrome + Nitrite + H2O (R03071, EC 1.9.6.1). Catalysed by nitrate reductase (cytochrome): napA.
(2) Nitrite => Ammonia. Ammonia + 3 NAD+ + 2 H2O <=> Nitrite + 3 NADH + 3 H+ (R00787, EC 1.7.1.15, 1.7.1.4). Catalysed by nitrite reductase [NAD(P)H]: nasB (SOD_c27330); nitrite reductase (NADH) large subunit: nirB (SOD_c43950); nitrite reductase (NADH) small subunit: nirD (SOD_c43960).

## Modules complete in this genome
  Assimilatory nitrate reduction, nitrate => ammonia (M00531)
  Dissimilatory nitrate reduction, nitrate => ammonia (M00530)
